Pichia pastoris genome-scale metabolic model (pkocabas80/iPichia2): Methionine Metabolism
Organism: Komagataella pastoris
17 reactions and 14 genes.

- H2O + l-cystathionine → ammonium + pyruvate + l-homocysteine in the peroxisome. cystathione b-lyase, peroxisomal (EC 4.4.1.13), encoded by PAS_chr2-1_0358.
- phosphate + 5-methylthioadenosine → adenine + 5-methylthio-5-deoxy-d-ribose 1-phosphate in the cytosol. 5'-methylthioadenosine phosphorylase (EC 2.4.2.28), no gene assigned.
- 5-methylthio-5-deoxy-d-ribose 1-phosphate ⇌ 5-methylthio-5-deoxy-d-ribulose 1-phosphate in the cytosol. 5-methylthioribose-1-phosphate isomerase (EC 5.3.1.23), encoded by PAS_chr1-4_0545.
- 5-methylthio-5-deoxy-d-ribulose 1-phosphate → H2O + 2,3-diketo-5-methylthio-1-phosphopentane in the cytosol. 5-Methylthio-5-deoxy-D-ribulose 1-phosphate dehydratase (EC 4.2.1.109), encoded by PAS_chr4_0280.
- acetyl-coa + l-homoserine → CoA + o-acetyl-l-homoserine in the cytosol. homoserine O-trans-acetylase (EC 2.3.1.31), encoded by PAS_chr4_0865.
- o-acetyl-l-homoserine + methanethiol → h+ + l-methionine + acetate in the cytosol. O-acetylhomoserine (thiol)-lyase (EC 2.5.1.49), encoded by PAS_chr4_0330.
- H2O + ATP + l-methionine → diphosphate + phosphate + s-adenosyl-l-methionine in the cytosol. methionine adenosyltransferase (EC 2.5.1.6), encoded by PAS_chr3_0876.
- h+ + s-adenosyl-l-methionine → CO2 + s-adenosylmethioninamine in the cytosol. adenosylmethionine decarboxylase (EC 4.1.1.50), encoded by PAS_chr2-1_0202.
- s-adenosyl-l-methionine + 2-(3-carboxy-3-aminopropyl)-l-histidine → h+ + s-adenosyl-l-homocysteine + 2-[3-carboxy-3-(methylammonio)propyl]-l-histidine in the cytosol. diphthine synthase (EC 2.1.1.98), no gene assigned.
- H2O + s-adenosyl-l-homocysteine → adenosine + l-homocysteine in the cytosol. adenosylhomocysteinase (EC 3.13.2.1), encoded by PAS_chr3_0890.
- l-homocysteine + 5-methyltetrahydropteroyltri-l-glutamate → l-methionine + tetrahydropteroyltri-l-glutamate in the cytosol. 5-methyltetrahydropteroyltriglutamate-homocysteine S-methyltransferase (EC 2.1.1.14), encoded by PAS_chr2-1_0160.
- l-homocysteine + 5-methyltetrahydrofolate → l-methionine + tetrahydrofolate in the cytosol. methionine synthase (EC 2.1.1.13), encoded by PAS_chr2-1_0160.
- l-cysteine + o-acetyl-l-homoserine → h+ + acetate + l-cystathionine in the cytosol. Cystathionine gamma-synthase (EC 2.5.1.48), encoded by PAS_chr2-1_0752.
- H2O + l-cystathionine → ammonium + l-cysteine + 2-oxobutanoate in the cytosol. cystathionine g-lyase (EC 4.4.1.1), encoded by PAS_chr1-4_0489.
- l-cysteine + o-succinyl-l-homoserine → h+ + succinate + l-cystathionine in the cytosol. O-succinylhomoserine lyase (L-cysteine) (EC 2.5.1.48), encoded by PAS_chr2-1_0752.
- H2O + l-cystathionine → ammonium + l-homocysteine + pyruvate in the cytosol. cystathionine b-lyase (EC 4.4.1.13), encoded by PAS_chr3_0119.
- l-glutamate + 2-keto-4-methylthiobutyrate → 2-oxoglutarate + l-methionine in the cytosol. 2-keto-4-methylthiobutyrate transamination (EC 2.6.1.57), encoded by PAS_chr1-4_0608 or PAS_chr4_0147.

Genes: PAS_chr2-1_0752, PAS_chr4_0330, PAS_chr2-1_0358, PAS_chr2-1_0160, PAS_chr2-1_0202, PAS_chr3_0890, PAS_chr1-4_0489, PAS_chr3_0119, PAS_chr4_0865, PAS_chr4_0280, PAS_chr3_0876, PAS_chr1-4_0545, PAS_chr1-4_0608, PAS_chr4_0147